Threonine and Lysine Metabolism in Escherichia coli str. K-12 substr. MG1655
Subsystem of iEco1339_MG1655 (cslavenc/allofbiologyateth), a genome-scale metabolic model of Escherichia coli str. K-12 substr. MG1655. It holds 18 reactions and 19 genes.

1. aspartate kinase (r_ASPK), EC 2.7.2.4
   ATP + L-Aspartate <-> ADP + 4-Phospho-L-aspartate  (cytosol)
   Genes: (thrA) or (metL) or (lysC)

2. aspartate-semialdehyde dehydrogenase (r_ASAD), EC 1.2.1.11
   Phosphate + L-Aspartate 4-semialdehyde + Nicotinamide adenine dinucleotide phosphate <-> 4-Phospho-L-aspartate + H+ + Nicotinamide adenine dinucleotide phosphate - reduced  (cytosol)
   Genes: asd

3. L-allo-threonine dehydrogenase (r_ATHRDHR)
   L-Allo-threonine + Nicotinamide adenine dinucleotide phosphate <-> Nicotinamide adenine dinucleotide phosphate - reduced + L-2-Amino-3-oxobutanoate + H+  (cytosol)
   Genes: ydfG

4. L-2-amino-3-oxobutanoate decarboxylation (spontaneous) (r_AOBUTDS)
   H+ + L-2-Amino-3-oxobutanoate -> CO2 + Aminoacetone  (cytosol)
   Genes: none (spontaneous)

5. homoserine dehydrogenase (NADPH) (r_HSDY), EC 1.1.1.3
   Nicotinamide adenine dinucleotide phosphate + L-Homoserine <-> H+ + L-Aspartate 4-semialdehyde + Nicotinamide adenine dinucleotide phosphate - reduced  (cytosol)
   Genes: (metL) or (thrA)

6. dihydrodipicolinate synthase (r_DHDPS), EC 4.2.1.52
   L-Aspartate 4-semialdehyde + Pyruvate -> H+ + 2 H2O + 2,3-Dihydrodipicolinate  (cytosol)
   Genes: dapA

7. dihydrodipicolinate reductase (NADPH) (r_DHDPRY), EC 1.3.1.26
   H+ + Nicotinamide adenine dinucleotide phosphate - reduced + 2,3-Dihydrodipicolinate -> 2,3,4,5-Tetrahydrodipicolinate + Nicotinamide adenine dinucleotide phosphate  (cytosol)
   Genes: dapB

8. tetrahydrodipicolinate succinylase (r_THDPS), EC 2.3.1.117
   2,3,4,5-Tetrahydrodipicolinate + Succinyl-CoA + H2O -> Coenzyme A + N-Succinyl-2-L-amino-6-oxoheptanedioate  (cytosol)
   Genes: dapD

9. succinyldiaminopimelate transaminase (r_SDPTA), EC 2.6.1.17
   2-Oxoglutarate + N-Succinyl-LL-2,6-diaminoheptanedioate <-> L-Glutamate + N-Succinyl-2-L-amino-6-oxoheptanedioate  (cytosol)
   Genes: argD

10. homoserine kinase (r_HSK), EC 2.7.1.39
   ATP + L-Homoserine -> H+ + ADP + O-Phospho-L-homoserine  (cytosol)
   Genes: thrB

11. threonine synthase (r_THRS), EC 4.2.3.1
   O-Phospho-L-homoserine + H2O -> L-Threonine + Phosphate  (cytosol)
   Genes: thrC

12. Threonine aldolase (r_THRAI), EC 4.1.2.5
   L-Threonine -> Acetaldehyde + Glycine  (cytosol)
   Genes: (glyA) or (ltaE)

13. phospho-L-threonine phosphatase (periplasmic) (r_PTHRPP)
   L-Threonine O-3-phosphate + H2O -> Phosphate + L-Threonine  (periplasm)
   Genes: aphA

14. succinyl-diaminopimelate desuccinylase (r_SDPDS), EC 3.5.1.18
   H2O + N-Succinyl-LL-2,6-diaminoheptanedioate -> Succinate + LL-2,6-Diaminoheptanedioate  (cytosol)
   Genes: dapE

15. diaminopimelate epimerase (r_DAPE), EC 5.1.1.7
   LL-2,6-Diaminoheptanedioate <-> meso-2,6-Diaminoheptanedioate  (cytosol)
   Genes: dapF

16. diaminopimelate decarboxylase (r_DAPDC), EC 4.1.1.20
   H+ + meso-2,6-Diaminoheptanedioate -> CO2 + L-Lysine  (cytosol)
   Genes: lysA

17. lysine decarboxylase (r_LYSDC), EC 4.1.1.18
   H+ + L-Lysine -> 1,5-Diaminopentane + CO2  (cytosol)
   Genes: (ldcC) or (cadA)

18. L-allo-Threonine Aldolase (r_THRA2I), EC 4.1.2.5
   L-Allo-threonine -> Acetaldehyde + Glycine  (cytosol)
   Genes: (glyA) or (ltaE)

Genes: asd, thrA, metL, lysC, ydfG, lysA, dapF, dapB, dapA, thrB, ldcC, cadA, aphA, dapE, argD, dapD, glyA, ltaE, thrC